39950.6 (emmamglass/ProbioticsAndWomensHealth): Nicotinate and nicotinamide metabolism
Organism: Dialister pneumosintes
12 reactions and 15 genes.
The model file names no subsystems; reactions are grouped by the subsystem or pathway that their identifiers have in BiGG, VMH, KEGG or MetaCyc, so a group may be only a fragment of its pathway.
The model names genes by KEGG entries, such as dpn:BCB69_04060. These are probably homologs, not this organism's own genes.

1. Nicotinamidase (rxn38280_c), EC 3.5.1.19, 3.5.1.4
   Nicotinamide + H2O <=> NH3 + Niacin  (cytosol)
   Genes: dpn:BCB69_04060

2. Nicotinate Phosphoribosyltransferase (rxn31946_c), EC 2.4.2.11
   PPi + Nicotinate ribonucleotide <=> PRPP + Niacin  (cytosol)
   Genes: aaxa:NCTC10138_01451 or dpn:BCB69_04805

3. Rxnbwi-19.X (rxn38696_c), EC 2.7.1.23
   ATP + NAD <=> NADP + ADP + H+  (cytosol)
   Genes: dpn:BCB69_02600

4. NAD diphosphatase (rxn38181_c), EC 3.6.1.22, 3.6.1.9
   H2O + NAD => AMP + 2 H+ + Nicotinamide ribonucleotide  (cytosol)
   Genes: vsp:VS_2610

5. Atp:Nicotinamide-Nucleotide Adenylyltransferase, Nucleus (rxn35311_c), EC 2.7.7.1, 2.7.7.18
   ATP + Nicotinamide ribonucleotide <=> NAD + PPi  (cytosol)
   Genes: clt:CM240_1495 or mul:MUL_3692 or smf:Smon_0517 or dpn:BCB69_02430

6. Nicotinamide ribonucleotide phosphohydrolase (rxn30860_c), EC 3.1.3.5
   H2O + Nicotinamide ribonucleotide <=> N-Ribosylnicotinamide + Phosphate  (cytosol)
   Genes: lys:LBYS11_07040 or lsp:Bsph_1990 or lyg:C1N55_10655 or dpn:BCB69_04400

7. ATP:N-ribosylnicotinamide 5'-phosphotransferase (rxn01671_c), EC 2.7.1.22
   ATP + N-Ribosylnicotinamide <=> ADP + H+ + Nicotinamide ribonucleotide  (cytosol)
   Genes: smf:Smon_0517

8. Nicotinamide-D-ribonucleotide amidohydrolase (rxn01669_c), EC 3.5.1.42
   H2O + Nicotinamide ribonucleotide <=> NH3 + Nicotinate ribonucleotide  (cytosol)
   Genes: dpn:BCB69_02960

9. Atp:Nicotinamide-Nucleotide Adenylyltransferase, Nucleus (rxn35310_c), EC 2.7.7.1, 2.7.7.18
   Nicotinate ribonucleotide + ATP => Deamido-NAD + PPi  (cytosol)
   Genes: clt:CM240_1495 or mul:MUL_3692 or smf:Smon_0517 or dpn:BCB69_02430

10. Nad(+) Synthase (Glutamine-Hydrolysing) (rxn33083_c), EC 6.3.5.1
   H2O + ATP + L-Glutamine + Deamido-NAD => NAD + PPi + AMP + L-Glutamate + 2 H+  (cytosol)
   Genes: dpn:BCB69_01375

11. Deamino-NAD+ nucleotidohydrolase (rxn02154_c), EC 3.6.1.22, 3.6.1.9
   H2O + Deamido-NAD <=> AMP + 2 H+ + Nicotinate ribonucleotide  (cytosol)
   Genes: vsp:VS_2610

12. Nicotinate D-ribonucleotide phosphohydrolase (rxn02400_c), EC 3.1.3.5
   H2O + Nicotinate ribonucleotide => Nicotinate D-ribonucleoside + Phosphate  (cytosol)
   Genes: lys:LBYS11_07040 or lsp:Bsph_1990 or lyg:C1N55_10655 or dpn:BCB69_04400